AGORA2 Salmonella enterica subsp enterica serovar Dublin str HWS51: Tyrosine metabolism
Organism: Salmonella enterica subsp enterica serovar Dublin str HWS51
14 reactions and 17 genes.

- 3-Hydroxyphenylacetate + H+ + NADH + O2 => (3,4-dihydroxyphenyl)acetate + H2O + NAD+ in the cytosol. 3-Hydroxyphenylacetate,NADH:oxygen oxidoreductase (3-hydroxylating) (EC 1.14.13.3), encoded by BWD35_RS15065.
- (3,4-dihydroxyphenyl)acetate + O2 => 5-Carboxymethyl-2-hydroxymuconate semialdehyde + H+ in the cytosol. 3,4-dihydroxyphenylacetate 2,3-dioxygenase (EC 1.13.11.15), encoded by BWD35_RS15045.
- 5-Carboxymethyl-2-hydroxymuconate semialdehyde + H2O + NAD+ => 5-Carboxymethyl-2-hydroxymuconate + 2 H+ + NADH in the cytosol. 4 carboxy 2 hydroxymuconate 6 semialdehyde dehydrogenase (EC 1.1.1.312), encoded by BWD35_RS15050.
- 5-Carboxymethyl-2-hydroxymuconate <=> 5-Carboxy-2-oxohept-3-enedioate in the cytosol. 5 carboxymethyl 2 hydroxymuconate delta isomerase (EC 5.3.3.10), encoded by BWD35_RS15040.
- 5-Carboxy-2-oxohept-3-enedioate + H+ => 2-Hydroxyhepta-2-4-dienedioate + CO2 in the cytosol. 5 carboxy 2 oxohept 3 enedioate decarboxylation (EC 4.1.1.68), encoded by BWD35_RS15055.
- 2-Hydroxyhepta-2-4-dienedioate <=> 2-Oxohept-3-ene-1,7-dioate in the cytosol. 2-hydroxyhepta-2,4-diene-1,7-dioate isomerase (EC 4.1.1.68), encoded by BWD35_RS15055.
- 2-Oxohept-3-ene-1,7-dioate + H2O => 2,4-Dihydroxyhept-2-enedioate in the cytosol. 2-oxo-hept-3-ene-1,7-dioate hydratase (EC 4.2.1.-), encoded by BWD35_RS15035.
- 2,4-Dihydroxyhept-2-enedioate => Pyruvate + Succinic semialdehyde in the cytosol. 2,4-dihydroxyhept-2-ene-1,7-dioic acid aldolase (EC 4.1.2.52), encoded by BWD35_RS15030.
- 4-hydroxyphenylacetate + H+ + NADH + O2 => (3,4-dihydroxyphenyl)acetate + H2O + NAD+ in the cytosol. 4-hydroxyphenylacetate,nadh[c]:oxygen oxidoreductase (3-hydroxylating) (EC 1.14.13.3), encoded by BWD35_RS15065.
- L-Arogenate + NAD+ <=> CO2 + NADH + L-tyrosine in the cytosol. Arogenate dehydrogenase (NAD+) (EC 1.3.1.43), encoded by 687860.3.4473_10_23.peg.
- S-Adenosyl-L-methionine + NADPH + L-tyrosine <=> 5-Deoxyadenosine + H+ + Iminoglycine + L-methionine + NADP+ + p-Cresol in the cytosol. 2-iminoacetate synthase, encoded by 687860.3.3677.peg.
- 2-Oxoglutarate + L-tyrosine <=> 3-(4-hydroxyphenyl)pyruvate + L-glutamate in the cytosol. Tyrosine Transaminase (EC 2.6.1.1, 2.6.1.5, 2.6.1.57, 2.6.1.9), encoded by 687860.3.1914_16.peg or 687860.3.2228_21.peg or 687860.3.2864_21.peg or 687860.3.3421_20.peg or 687860.3.4114_21.peg or 687860.3.4319_21.peg or 687860.3.4976_21.peg.
- NAD+ + Prephenate => 3-(4-hydroxyphenyl)pyruvate + CO2 + NADH in the cytosol. prephenate dehydrogenase (EC 1.3.1.12), encoded by 687860.3.4473_10_23.peg.
- NADP+ + Prephenate => 3-(4-hydroxyphenyl)pyruvate + CO2 + NADPH in the cytosol. PrephenateNADP+ oxidoreductase(decarboxylating) (EC 1.3.1.13), encoded by BWD35_RS06045.

Genes: 687860.3.3677.peg, BWD35_RS15065, BWD35_RS15050, BWD35_RS15055, BWD35_RS15040, BWD35_RS15030, BWD35_RS15045, 687860.3.4473_10_23.peg, BWD35_RS15035, BWD35_RS06045, 687860.3.1914_16.peg, 687860.3.2228_21.peg, 687860.3.2864_21.peg, 687860.3.3421_20.peg, 687860.3.4114_21.peg, 687860.3.4319_21.peg, 687860.3.4976_21.peg